A KEGG organism pathway
Organism: Streptomyces hundungensis (Prokaryotes > Bacteria > Actinomycetota > Streptomyces) (part 5 of 9)
The steps and any description are KEGG's general ones. This genome's genes are matched to them by orthology.

Reaction sequence 73 (genes listed for only part of it):
3) gamma-L-Glutamyl-L-cysteine + Hercynine <=> gamma-L-Glutamyl-S-(hercyn-2-yl)-L-cysteine S-oxide. Hercynine + gamma-L-Glutamyl-L-cysteine + Oxygen <=> gamma-L-Glutamyl-S-(hercyn-2-yl)-L-cysteine S-oxide + H2O (R11013, EC 1.14.99.50). Catalysed by gamma-glutamyl hercynylcysteine S-oxide synthase: egtB (DWB77_01277).
4) gamma-L-Glutamyl-S-(hercyn-2-yl)-L-cysteine S-oxide <=> S-(Hercyn-2-yl)-L-cysteine S-oxide. gamma-L-Glutamyl-S-(hercyn-2-yl)-L-cysteine S-oxide + H2O <=> S-(Hercyn-2-yl)-L-cysteine S-oxide + L-Glutamate (R11021, EC 3.5.1.118). Catalysed by gamma-glutamyl hercynylcysteine S-oxide hydrolase: egtC (DWB77_01278).
5) S-(Hercyn-2-yl)-L-cysteine S-oxide <=> Ergothioneine. Reaction R11023. No gene is listed for this step.

Reaction sequence 74:
1) Chorismate <=> Prephenate (R01715, EC 5.4.99.5). Catalysed by chorismate mutase: tyrA_1 (DWB77_05726); chorismate mutase: DWB77_00988, DWB77_03129; chorismate mutase: aroH_5 (DWB77_05969).
2) Prephenate <=> Phenylpyruvate. Prephenate <=> Phenylpyruvate + H2O + CO2 (R01373, EC 4.2.1.51). Catalysed by prephenate dehydratase: pheA (DWB77_03829).
3) Phenylpyruvate <=> L-Phenylalanine. L-Phenylalanine + 2-Oxoglutarate <=> Phenylpyruvate + L-Glutamate (R00694, EC 2.6.1.1, 2.6.1.9). Catalysed by aspartate aminotransferase: DWB77_03240, aspC_4; histidinol-phosphate aminotransferase: pat, hisC, DWB77_05861.

Reaction sequence 75 (genes listed for only part of it):
1) Tetrahydrofolate <=> 5,10-Methylenetetrahydrofolate. 5,10-Methylenetetrahydrofolate + Glycine + H2O <=> Tetrahydrofolate + L-Serine (R00945, EC 2.1.2.1). Catalysed by glycine hydroxymethyltransferase: glyA_1 (DWB77_01201), glyA2 (DWB77_02429), glyA_2 (DWB77_02559), glyA_3 (DWB77_03072).
2) 5,10-Methylenetetrahydrofolate <=> 5,10-Methenyltetrahydrofolate. 5,10-Methylenetetrahydrofolate + NADP+ <=> 5,10-Methenyltetrahydrofolate + NADPH (R01220, EC 1.5.1.5). Catalysed by methylenetetrahydrofolate dehydrogenase (NADP+) / methenyltetrahydrofolate cyclohydrolase: folD (DWB77_03099).
3) 5,10-Methenyltetrahydrofolate <=> 10-Formyltetrahydrofolate. 5,10-Methenyltetrahydrofolate + H2O <=> 10-Formyltetrahydrofolate + H+ (R01655, EC 3.5.4.9). Catalysed by methylenetetrahydrofolate dehydrogenase (NADP+) / methenyltetrahydrofolate cyclohydrolase: folD.
4) 10-Formyltetrahydrofolate <=> Tetrahydrofolate. Reaction R00943. No gene is listed for this step.

Reaction sequence 76 (genes listed for only part of it):
1) L-Histidine <=> Urocanate. L-Histidine <=> Urocanate + Ammonia (R01168, EC 4.3.1.3). Catalysed by histidine ammonia-lyase: hutH (DWB77_02984).
2) Urocanate <=> 4-Imidazolone-5-propanoate. 4-Imidazolone-5-propanoate <=> Urocanate + H2O (R02914, EC 4.2.1.49). Catalysed by urocanate hydratase: hutU (DWB77_04603).
3) 4-Imidazolone-5-propanoate <=> N-Formimino-L-glutamate. 4-Imidazolone-5-propanoate + H2O <=> N-Formimino-L-glutamate (R02288, EC 3.5.2.7). Catalysed by imidazolonepropionase: hutI_2 (DWB77_04606).
4) N-Formimino-L-glutamate <=> N-Formyl-L-glutamate. Reaction R02286. No gene is listed for this step.
5) N-Formyl-L-glutamate <=> L-Glutamate. Reaction R00525. No gene is listed for this step.

Reaction sequence 77:
1) Propanoyl-CoA <=> (S)-Methylmalonyl-CoA. ATP + Propanoyl-CoA + HCO3- <=> ADP + Orthophosphate + (S)-Methylmalonyl-CoA (R01859, EC 6.4.1.3). Catalysed by acetyl-CoA/propionyl-CoA/long-chain acyl-CoA carboxylase, biotin carboxylase, biotin carboxyl carrier protein: accC; propionyl-CoA/long-chain acyl-CoA carboxylase carboxyl transferase subunit: accD5_1 (DWB77_02989); acyl-CoA carboxylase epsilon subunit: DWB77_02990.
2) (S)-Methylmalonyl-CoA <=> (R)-Methylmalonyl-CoA. (R)-Methylmalonyl-CoA <=> (S)-Methylmalonyl-CoA (R02765, EC 5.1.99.1). Catalysed by methylmalonyl-CoA/ethylmalonyl-CoA epimerase: cetB (DWB77_02523).
3) (R)-Methylmalonyl-CoA <=> Succinyl-CoA (R00833, EC 5.4.99.2). Catalysed by methylmalonyl-CoA mutase, N-terminal domain: scpA_3 (DWB77_03048).

Reaction sequence 78 (genes listed for only part of it):
1) Pyruvate <=> (R)-2-Methylmalate. Reaction R07399. No gene is listed for this step.
2) (R)-2-Methylmalate <=> 2-Methylmaleate. (R)-2-Methylmalate <=> 2-Methylmaleate + H2O (R03896, EC 4.2.1.35). Catalysed by 3-isopropylmalate/(R)-2-methylmalate dehydratase large subunit: leuC; 3-isopropylmalate/(R)-2-methylmalate dehydratase small subunit: leuD.
3) 2-Methylmaleate <=> D-erythro-3-Methylmalate. 2-Methylmaleate + H2O <=> D-erythro-3-Methylmalate (R03898, EC 4.2.1.35). Catalysed by 3-isopropylmalate/(R)-2-methylmalate dehydratase large subunit: leuC; 3-isopropylmalate/(R)-2-methylmalate dehydratase small subunit: leuD.
4) D-erythro-3-Methylmalate <=> 2-Oxobutanoate. 2-Oxobutanoate + CO2 + NADH + H+ <=> D-erythro-3-Methylmalate + NAD+ (R00994, EC 1.1.1.85). Catalysed by 3-isopropylmalate dehydrogenase: leuB.

Reaction sequence 79 (genes listed for only part of it):
1) dTDP-4-oxo-6-deoxy-D-glucose <=> dTDP-3,4-dioxo-2,6-dideoxy-D-glucose. dTDP-4-oxo-6-deoxy-D-glucose <=> dTDP-3,4-dioxo-2,6-dideoxy-D-glucose + H2O (R05518, EC 4.2.1.159). Catalysed by dTDP-4-dehydro-6-deoxy-alpha-D-glucopyranose 2,3-dehydratase: DWB77_05139.
2) dTDP-3,4-dioxo-2,6-dideoxy-D-glucose <=> dTDP-4-oxo-2,6-dideoxy-D-glucose. dTDP-3,4-dioxo-2,6-dideoxy-D-glucose + NADPH + H+ <=> dTDP-4-oxo-2,6-dideoxy-D-glucose + NADP+ (R05526, EC 1.1.1.384). Catalysed by dTDP-3,4-didehydro-2,6-dideoxy-alpha-D-glucose 3-reductase: gfo_1 (DWB77_05138).
3) dTDP-4-oxo-2,6-dideoxy-D-glucose <=> dTDP-4-oxo-2,3,6-trideoxy-D-glucose. dTDP-4-oxo-2,6-dideoxy-D-glucose + Reduced ferredoxin + H+ <=> dTDP-4-oxo-2,3,6-trideoxy-D-glucose + H2O + Oxidized ferredoxin (R08930, EC 4.2.1.164). Catalysed by dTDP-4-dehydro-2,6-dideoxy-D-glucose 3-dehydratase: colD (DWB77_05140).
4) dTDP-4-oxo-2,3,6-trideoxy-D-glucose <=> dTDP-4-amino-2,3,4,6-tetradeoxy-D-glucose. Reaction R08931. No gene is listed for this step.
5) dTDP-4-amino-2,3,4,6-tetradeoxy-D-glucose <=> dTDP-D-forosamine. Reaction R08932. No gene is listed for this step.

Reaction sequence 80 (genes listed for only part of it):
1) D-Glucose 1-phosphate <=> dTDP-glucose. dTTP + D-Glucose 1-phosphate <=> Diphosphate + dTDP-glucose (R02328, EC 2.7.7.24). Catalysed by glucose-1-phosphate thymidylyltransferase: rfbA (DWB77_01907), rmlA (DWB77_05145).
2) dTDP-glucose <=> dTDP-4-oxo-6-deoxy-D-glucose. dTDP-glucose <=> dTDP-4-oxo-6-deoxy-D-glucose + H2O (R06513, EC 4.2.1.46). Catalysed by dTDP-glucose 4,6-dehydratase: strE_1 (DWB77_00042), strE_2 (DWB77_01908), strE_4 (DWB77_05144).
3) dTDP-4-oxo-6-deoxy-D-glucose <=> dTDP-4-dehydro-beta-L-rhamnose (R06514, EC 5.1.3.13). Catalysed by dTDP-4-dehydrorhamnose 3,5-epimerase: rmlC_1 (DWB77_00766).
4) dTDP-4-dehydro-beta-L-rhamnose <=> dTDP-L-rhamnose. Reaction R02777. No gene is listed for this step.

Reaction sequence 81 (genes listed for only part of it):
1) Betaine <=> N,N-Dimethylglycine. Reaction R13016. No gene is listed for this step.
2) N,N-Dimethylglycine <=> Sarcosine. Reaction R01564 or R01565 or R13028. No gene is listed for this step.
3) Sarcosine <=> Glycine. Sarcosine + H2O + Oxygen <=> Glycine + Formaldehyde + Hydrogen peroxide (R00610, EC 1.5.3.1). Catalysed by sarcosine oxidase: soxA (DWB77_04973).
4) Glycine <=> L-Serine. Reaction R00945 (glyA_1, glyA2, glyA_2, glyA_3), as in step 1 of reaction sequence 75.
5) L-Serine <=> Pyruvate. L-Serine <=> Pyruvate + Ammonia (R00220, EC 4.3.1.17, 4.3.1.19). Catalysed by L-serine dehydratase: sdaA (DWB77_02430); threonine dehydratase: psdht (DWB77_00991), tdcB_1 (DWB77_02967).

Reaction sequence 82 (genes listed for only part of it):
1) GMP <=> Guanosine. GMP + H2O <=> Guanosine + Orthophosphate (R01227, EC 3.1.3.5). Catalysed by 5'-nucleotidase: yhcR_1, yhcR_2; 5'-nucleotidase: nagD.
2) Guanosine <=> Guanine. Guanosine + Orthophosphate <=> Guanine + alpha-D-Ribose 1-phosphate (R02147, EC 2.4.2.1). Catalysed by purine-nucleoside phosphorylase: punA; purine-nucleoside/S-methyl-5'-thioadenosine phosphorylase / adenosine deaminase: DWB77_05650.
3) Guanine <=> Xanthine. Reaction R01676. No gene is listed for this step.
4) Xanthine <=> Urate. Reaction R02103 (yagR, yagS_1, yagS_2, yagT_1, yagT_2), as in step 1 of reaction sequence 23.

Reaction sequence 83 (genes listed for only part of it):
1) 5-(2-Hydroxyethyl)-4-methylthiazole <=> 4-Methyl-5-(2-phosphooxyethyl)thiazole. Reaction R04448. No gene is listed for this step.
2) New starting compound: 4-Amino-5-hydroxymethyl-2-methylpyrimidine <=> 4-Amino-2-methyl-5-(phosphooxymethyl)pyrimidine. ATP + 4-Amino-5-hydroxymethyl-2-methylpyrimidine <=> ADP + 4-Amino-2-methyl-5-(phosphooxymethyl)pyrimidine (R03471, EC 2.7.1.49). Catalysed by hydroxymethylpyrimidine/phosphomethylpyrimidine kinase: thiD.
3) 4-Amino-2-methyl-5-(phosphooxymethyl)pyrimidine <=> 4-Amino-5-hydroxymethyl-2-methylpyrimidine diphosphate. Reaction R04509 (thiD), as in step 7 of reaction sequence 65.
4) 4-Amino-5-hydroxymethyl-2-methylpyrimidine diphosphate + 4-Methyl-5-(2-phosphooxyethyl)thiazole <=> Thiamin monophosphate. 4-Amino-5-hydroxymethyl-2-methylpyrimidine diphosphate + 4-Methyl-5-(2-phosphooxyethyl)thiazole <=> Diphosphate + Thiamin monophosphate (R03223, EC 2.5.1.3). Catalysed by thiamine-phosphate pyrophosphorylase: thiE.

Reaction sequence 84 (genes listed for only part of it):
1) L-Arginine <=> Agmatine. L-Arginine <=> Agmatine + CO2 (R00566, EC 4.1.1.19). Catalysed by arginine decarboxylase: adiA (DWB77_07091); arginine decarboxylase: speA (DWB77_07088).
2) Agmatine <=> Putrescine. Reaction R01157. No gene is listed for this step.
3) New starting compound: S-Adenosyl-L-methionine <=> S-Adenosylmethioninamine. Reaction R00178. No gene is listed for this step.
4) S-Adenosylmethioninamine + Putrescine <=> Spermidine. S-Adenosylmethioninamine + Putrescine <=> 5'-Methylthioadenosine + Spermidine (R01920, EC 2.5.1.16). Catalysed by spermidine synthase: speE_2 (DWB77_04131).

Further reactions:
- Acetoacetyl-[acp] <=> (3R)-3-Hydroxybutanoyl-[acyl-carrier protein]. (3R)-3-Hydroxybutanoyl-[acyl-carrier protein] + NADP+ <=> Acetoacetyl-[acp] + NADPH + H+ (R04533, EC 1.1.1.100). Catalysed by 3-oxoacyl-[acyl-carrier protein] reductase: bdcA_1, fabG_2, fabG_3, bdcA_2, budC, fabG_6, fabG_9, fabG1_2, novJ, fabG_12, fabG_13, fabG_14.
- (3R)-3-Hydroxybutanoyl-[acyl-carrier protein] <=> But-2-enoyl-[acyl-carrier protein]. (3R)-3-Hydroxybutanoyl-[acyl-carrier protein] <=> But-2-enoyl-[acyl-carrier protein] + H2O (R04428, EC 4.2.1.59). Catalysed by 3-hydroxyacyl-[acyl-carrier-protein] dehydratase: fabZ_1, fabZ_2, DWB77_02848.
- Butyryl-[acp] + Malonyl-[acyl-carrier protein] <=> 3-Oxohexanoyl-[acp]. Butyryl-[acp] + Malonyl-[acyl-carrier protein] <=> 3-Oxohexanoyl-[acp] + CO2 + Acyl-carrier protein (R04952, EC 2.3.1.179). Catalysed by 3-oxoacyl-[acyl-carrier-protein] synthase II: fabF_3, fabF_5, fabF_6, kasB, fabF_7, fabF_8, fabF_9.
- 3-Oxohexanoyl-[acp] <=> (3R)-3-Hydroxyhexanoyl-[acyl-carrier protein]. (3R)-3-Hydroxyhexanoyl-[acyl-carrier protein] + NADP+ <=> 3-Oxohexanoyl-[acp] + NADPH + H+ (R04953, EC 1.1.1.100). Catalysed by 3-oxoacyl-[acyl-carrier protein] reductase: bdcA_1, fabG_2, fabG_3, bdcA_2, budC, fabG_6, fabG_9, fabG1_2, novJ, fabG_12, fabG_13, fabG_14.
- (3R)-3-Hydroxyhexanoyl-[acyl-carrier protein] <=> trans-Hex-2-enoyl-[acp]. (3R)-3-Hydroxyhexanoyl-[acyl-carrier protein] <=> trans-Hex-2-enoyl-[acp] + H2O (R04954, EC 4.2.1.59). Catalysed by 3-hydroxyacyl-[acyl-carrier-protein] dehydratase: fabZ_1, fabZ_2, DWB77_02848.
- Hexanoyl-[acp] + Malonyl-[acyl-carrier protein] <=> 3-Oxooctanoyl-[acp]. Hexanoyl-[acp] + Malonyl-[acyl-carrier protein] <=> 3-Oxooctanoyl-[acp] + CO2 + Acyl-carrier protein (R04957, EC 2.3.1.179). Catalysed by 3-oxoacyl-[acyl-carrier-protein] synthase II: fabF_3, fabF_5, fabF_6, kasB, fabF_7, fabF_8, fabF_9.
- 3-Oxooctanoyl-[acp] <=> (3R)-3-Hydroxyoctanoyl-[acyl-carrier protein]. (3R)-3-Hydroxyoctanoyl-[acyl-carrier protein] + NADP+ <=> 3-Oxooctanoyl-[acp] + NADPH + H+ (R04536, EC 1.1.1.100). Catalysed by 3-oxoacyl-[acyl-carrier protein] reductase: bdcA_1, fabG_2, fabG_3, bdcA_2, budC, fabG_6, fabG_9, fabG1_2, novJ, fabG_12, fabG_13, fabG_14.
- (3R)-3-Hydroxyoctanoyl-[acyl-carrier protein] <=> trans-Oct-2-enoyl-[acp]. (3R)-3-Hydroxyoctanoyl-[acyl-carrier protein] <=> trans-Oct-2-enoyl-[acp] + H2O (R04537, EC 4.2.1.59). Catalysed by 3-hydroxyacyl-[acyl-carrier-protein] dehydratase: fabZ_1, fabZ_2, DWB77_02848.
- Octanoyl-[acp] + Malonyl-[acyl-carrier protein] <=> 3-Oxodecanoyl-[acp]. Octanoyl-[acp] + Malonyl-[acyl-carrier protein] <=> 3-Oxodecanoyl-[acp] + CO2 + Acyl-carrier protein (R04960, EC 2.3.1.179). Catalysed by 3-oxoacyl-[acyl-carrier-protein] synthase II: fabF_3, fabF_5, fabF_6, kasB, fabF_7, fabF_8, fabF_9.
- 3-Oxodecanoyl-[acp] <=> (3R)-3-Hydroxydecanoyl-[acyl-carrier protein]. (3R)-3-Hydroxydecanoyl-[acyl-carrier protein] + NADP+ <=> 3-Oxodecanoyl-[acp] + NADPH (R04534, EC 1.1.1.100). Catalysed by 3-oxoacyl-[acyl-carrier protein] reductase: bdcA_1, fabG_2, fabG_3, bdcA_2, budC, fabG_6, fabG_9, fabG1_2, novJ, fabG_12, fabG_13, fabG_14.
- (3R)-3-Hydroxydecanoyl-[acyl-carrier protein] <=> trans-Dec-2-enoyl-[acp]. (3R)-3-Hydroxydecanoyl-[acyl-carrier protein] <=> trans-Dec-2-enoyl-[acp] + H2O (R04535, EC 4.2.1.59). Catalysed by 3-hydroxyacyl-[acyl-carrier-protein] dehydratase: fabZ_1, fabZ_2, DWB77_02848.
- Decanoyl-[acp] + Malonyl-[acyl-carrier protein] <=> 3-Oxododecanoyl-[acp]. Decanoyl-[acp] + Malonyl-[acyl-carrier protein] <=> 3-Oxododecanoyl-[acp] + CO2 + Acyl-carrier protein (R04963, EC 2.3.1.179). Catalysed by 3-oxoacyl-[acyl-carrier-protein] synthase II: fabF_3, fabF_5, fabF_6, kasB, fabF_7, fabF_8, fabF_9.
- 3-Oxododecanoyl-[acp] <=> (3R)-3-Hydroxydodecanoyl-[acyl-carrier protein]. (3R)-3-Hydroxydodecanoyl-[acyl-carrier protein] + NADP+ <=> 3-Oxododecanoyl-[acp] + NADPH + H+ (R04964, EC 1.1.1.100). Catalysed by 3-oxoacyl-[acyl-carrier protein] reductase: bdcA_1, fabG_2, fabG_3, bdcA_2, budC, fabG_6, fabG_9, fabG1_2, novJ, fabG_12, fabG_13, fabG_14.
- (3R)-3-Hydroxydodecanoyl-[acyl-carrier protein] <=> trans-Dodec-2-enoyl-[acp]. (3R)-3-Hydroxydodecanoyl-[acyl-carrier protein] <=> trans-Dodec-2-enoyl-[acp] + H2O (R04965, EC 4.2.1.59). Catalysed by 3-hydroxyacyl-[acyl-carrier-protein] dehydratase: fabZ_1, fabZ_2, DWB77_02848.
- Dodecanoyl-[acyl-carrier protein] + Malonyl-[acyl-carrier protein] <=> 3-Oxotetradecanoyl-[acp]. Dodecanoyl-[acyl-carrier protein] + Malonyl-[acyl-carrier protein] <=> 3-Oxotetradecanoyl-[acp] + CO2 + Acyl-carrier protein (R04726, EC 2.3.1.179). Catalysed by 3-oxoacyl-[acyl-carrier-protein] synthase II: fabF_3, fabF_5, fabF_6, kasB, fabF_7, fabF_8, fabF_9.
- 3-Oxotetradecanoyl-[acp] <=> (3R)-3-Hydroxytetradecanoyl-[acyl-carrier protein]. (3R)-3-Hydroxytetradecanoyl-[acyl-carrier protein] + NADP+ <=> 3-Oxotetradecanoyl-[acp] + NADPH + H+ (R04566, EC 1.1.1.100). Catalysed by 3-oxoacyl-[acyl-carrier protein] reductase: bdcA_1, fabG_2, fabG_3, bdcA_2, budC, fabG_6, fabG_9, fabG1_2, novJ, fabG_12, fabG_13, fabG_14.
- (3R)-3-Hydroxytetradecanoyl-[acyl-carrier protein] <=> trans-Tetradec-2-enoyl-[acp]. (3R)-3-Hydroxytetradecanoyl-[acyl-carrier protein] <=> trans-Tetradec-2-enoyl-[acp] + H2O (R04568, EC 4.2.1.59). Catalysed by 3-hydroxyacyl-[acyl-carrier-protein] dehydratase: fabZ_1, fabZ_2, DWB77_02848.
- Tetradecanoyl-[acp] + Malonyl-[acyl-carrier protein] <=> 3-Oxohexadecanoyl-[acp]. Tetradecanoyl-[acp] + Malonyl-[acyl-carrier protein] <=> 3-Oxohexadecanoyl-[acp] + CO2 + Acyl-carrier protein (R04968, EC 2.3.1.179). Catalysed by 3-oxoacyl-[acyl-carrier-protein] synthase II: fabF_3, fabF_5, fabF_6, kasB, fabF_7, fabF_8, fabF_9.
- 3-Oxohexadecanoyl-[acp] <=> (3R)-3-Hydroxypalmitoyl-[acyl-carrier protein]. (3R)-3-Hydroxypalmitoyl-[acyl-carrier protein] + NADP+ <=> 3-Oxohexadecanoyl-[acp] + NADPH + H+ (R04543, EC 1.1.1.100). Catalysed by 3-oxoacyl-[acyl-carrier protein] reductase: bdcA_1, fabG_2, fabG_3, bdcA_2, budC, fabG_6, fabG_9, fabG1_2, novJ, fabG_12, fabG_13, fabG_14.
- (3R)-3-Hydroxypalmitoyl-[acyl-carrier protein] <=> trans-Hexadec-2-enoyl-[acp]. (3R)-3-Hydroxypalmitoyl-[acyl-carrier protein] <=> trans-Hexadec-2-enoyl-[acp] + H2O (R04544, EC 4.2.1.59). Catalysed by 3-hydroxyacyl-[acyl-carrier-protein] dehydratase: fabZ_1, fabZ_2, DWB77_02848.
- (25R)-3alpha,7alpha,12alpha-Trihydroxy-5beta-cholestan-26-oyl-CoA <=> (25S)-3alpha,7alpha,12alpha-Trihydroxy-5beta-cholestan-26-oyl-CoA (R08734, EC 5.1.99.4). Catalysed by alpha-methylacyl-CoA racemase: smtB (DWB77_01439).
- (25R)-3alpha,7alpha-Dihydroxy-5beta-cholestanoyl-CoA <=> (25S)-3alpha,7alpha-Dihydroxy-5beta-cholestanoyl-CoA (R08739, EC 5.1.99.4). Catalysed by alpha-methylacyl-CoA racemase: smtB.
- 3-Oxopropanoate <=> 3-Hydroxypropanoate. 3-Hydroxypropanoate + NADP+ <=> 3-Oxopropanoate + NADPH + H+ (R09289, EC 1.1.1.-). Catalysed by 3-hydroxypropanoate dehydrogenase: rutE (DWB77_02899).
- 3-Hydroxypropionyl-CoA <=> Propenoyl-CoA. 3-Hydroxypropionyl-CoA <=> Propenoyl-CoA + H2O (R03045, EC 4.2.1.17). Catalysed by enoyl-CoA hydratase: crt_1; 3-hydroxyacyl-CoA dehydrogenase / enoyl-CoA hydratase / 3-hydroxybutyryl-CoA epimerase: fadJ_1.
- Propenoyl-CoA <=> Propanoyl-CoA. Propanoyl-CoA + NADP+ <=> Propenoyl-CoA + NADPH + H+ (R00919, EC 1.3.1.-). Catalysed by acrylyl-CoA reductase (NADPH): acuI (DWB77_01367).
- Long-chain trans-2-enoyl-[acyl-carrier protein] => Long-chain acyl-[acyl-carrier protein]. Long-chain acyl-[acyl-carrier protein] + NAD+ <=> Long-chain trans-2-enoyl-[acyl-carrier protein] + NADH + H+ (R13261, EC 1.3.1.118). Catalysed by meromycolic acid enoyl-[acyl-carrier protein] reductase: inhA_2 (DWB77_05910).
- Very-long-chain trans-2-enoyl-[acyl-carrier protein] => Very-long-chain acyl-[acyl-carrier protein]. Very-long-chain acyl-[acyl-carrier protein] + NAD+ <=> Very-long-chain trans-2-enoyl-[acyl-carrier protein] + NADH + H+ (R13265, EC 1.3.1.118). Catalysed by meromycolic acid enoyl-[acyl-carrier protein] reductase: inhA_2.
- Ultra-long-chain mono-unsaturated trans-2-enoyl-[acyl-carrier protein] <=> Ultra-long-chain mono-unsaturated acyl-[acyl-carrier protein]. Ultra-long-chain mono-unsaturated acyl-[acyl-carrier protein] + NAD+ <=> Ultra-long-chain mono-unsaturated trans-2-enoyl-[acyl-carrier protein] + NADH + H+ (R13269, EC 1.3.1.118). Catalysed by meromycolic acid enoyl-[acyl-carrier protein] reductase: inhA_2.
- Ultra-long-chain di-unsaturated trans-2-enoyl-[acyl-carrier protein] <=> Ultra-long-chain di-unsaturated acyl-[acyl-carrier protein]. Ultra-long-chain di-unsaturated acyl-[acyl-carrier protein] + NAD+ <=> Ultra-long-chain di-unsaturated trans-2-enoyl-[acyl-carrier protein] + NADH + H+ (R13273, EC 1.3.1.118). Catalysed by meromycolic acid enoyl-[acyl-carrier protein] reductase: inhA_2.
- 2-Hydroxymuconate <=> gamma-Oxalocrotonate (R03966, EC 5.3.2.6). Catalysed by 4-oxalocrotonate tautomerase: DWB77_01724, xylH_4 (DWB77_04972).
- 2-Hydroxy-5-methyl-cis,cis-muconate <=> 2-Oxo-5-methyl-cis-muconate (R05389, EC 5.3.2.6). Catalysed by 4-oxalocrotonate tautomerase: DWB77_01724, xylH_4.
- 3-Oxo-OPC8-CoA <=> OPC6-CoA. OPC6-CoA + Acetyl-CoA <=> CoA + 3-Oxo-OPC8-CoA (R07891, EC 2.3.1.16). Catalysed by acetyl-CoA acyltransferase: paaJ, fadA5_1, pcaF_2, fadA5_2.
- 3-Oxo-OPC6-CoA <=> OPC4-CoA. OPC4-CoA + Acetyl-CoA <=> CoA + 3-Oxo-OPC6-CoA (R07895, EC 2.3.1.16). Catalysed by acetyl-CoA acyltransferase: paaJ, fadA5_1, pcaF_2, fadA5_2.
- 3-Oxo-OPC4-CoA <=> (+)-7-Isojasmonic acid CoA. (+)-7-Isojasmonic acid CoA + Acetyl-CoA <=> CoA + 3-Oxo-OPC4-CoA (R07899, EC 2.3.1.16). Catalysed by acetyl-CoA acyltransferase: paaJ, fadA5_1, pcaF_2, fadA5_2.
- (2S)-Ethylmalonyl-CoA <=> (2R)-Ethylmalonyl-CoA (R09979, EC 5.1.99.1). Catalysed by methylmalonyl-CoA/ethylmalonyl-CoA epimerase: cetB.
- (2R)-Ethylmalonyl-CoA <=> (2S)-Methylsuccinyl-CoA (R09292, EC 5.4.99.63). Catalysed by ethylmalonyl-CoA mutase: scpA_1 (DWB77_01616).
- 2-Oxoglutarate <=> L-Glutamate. L-Glutamate + NADP+ + H2O <=> 2-Oxoglutarate + Ammonia + NADPH + H+ (R00248, EC 1.4.1.13). Catalysed by glutamate synthase (NADPH) large chain: gltB (DWB77_05699); glutamate synthase (NADPH) small chain: gltD (DWB77_05700).
- D-Erythrose 4-phosphate + Glycerone phosphate <=> Sedoheptulose 1,7-bisphosphate. Sedoheptulose 1,7-bisphosphate <=> Glycerone phosphate + D-Erythrose 4-phosphate (R01829, EC 4.1.2.13). Catalysed by fructose-bisphosphate aldolase, class II: kbaY, fba.
- 5'-Methylthioadenosine <=> S-Methyl-5-thio-D-ribose 1-phosphate. 5'-Methylthioadenosine + Orthophosphate <=> Adenine + S-Methyl-5-thio-D-ribose 1-phosphate (R01402, EC 2.4.2.28). Catalysed by 5'-methylthioadenosine phosphorylase: mtnP (DWB77_04474); purine-nucleoside/S-methyl-5'-thioadenosine phosphorylase / adenosine deaminase: DWB77_05650.
- S-Methyl-5-thio-D-ribose 1-phosphate <=> S-Methyl-5-thio-D-ribulose 1-phosphate (R04420, EC 5.3.1.23). Catalysed by methylthioribose-1-phosphate isomerase: mtnA (DWB77_04672).
- Cobalt-sirohydrochlorin <=> Cobalt-factor III. Cobalt-sirohydrochlorin + S-Adenosyl-L-methionine <=> Cobalt-factor III + S-Adenosyl-L-homocysteine (R05808, EC 2.1.1.151). Catalysed by precorrin-2 C20-methyltransferase / precorrin-3B C17-methyltransferase: cobIJ.
- Cobalt-precorrin 4 <=> Cobalt-precorrin 5A. Cobalt-precorrin 4 + S-Adenosyl-L-methionine <=> Cobalt-precorrin 5A + S-Adenosyl-L-homocysteine (R05810, EC 2.1.1.271). Catalysed by precorrin-4/cobalt-precorrin-4 C11-methyltransferase: cobM.
- Cobalt-precorrin 5B <=> Cobalt-precorrin 6. Cobalt-precorrin 5B + S-Adenosyl-L-methionine <=> Cobalt-precorrin 6 + S-Adenosyl-L-homocysteine (R07773, EC 2.1.1.195). Catalysed by cobalt-precorrin-5B (C1)-methyltransferase: cbiD (DWB77_04048).
- Cobalt-precorrin 6 <=> Cobalt-dihydro-precorrin 6. Cobalt-precorrin 6 + NADH + H+ <=> Cobalt-dihydro-precorrin 6 + NAD+ (R05812, EC 1.3.1.106). Catalysed by precorrin-6A/cobalt-precorrin-6A reductase: cobK.
- Cobalt-dihydro-precorrin 6 <=> Cobalt-precorrin 7. Cobalt-dihydro-precorrin 6 + S-Adenosyl-L-methionine <=> Cobalt-precorrin 7 + S-Adenosyl-L-homocysteine + CO2 (R07774, EC 2.1.1.196). Catalysed by precorrin-6B C5,15-methyltransferase / cobalt-precorrin-6B C5,C15-methyltransferase: cobL, cbiET.
- Cobalt-precorrin 7 <=> Cobalt-precorrin 8. Cobalt-precorrin 7 + S-Adenosyl-L-methionine <=> Cobalt-precorrin 8 + S-Adenosyl-L-homocysteine (R07775, EC 2.1.1.289). Catalysed by precorrin-6B C5,15-methyltransferase / cobalt-precorrin-6B C5,C15-methyltransferase: cobL, cbiET.
- Cobalt-precorrin 8 <=> Cobyrinate (R05814, EC 5.4.99.60). Catalysed by precorrin-8X/cobalt-precorrin-8 methylmutase: cobH.
- Cobyrinate <=> Cob(II)yrinate a,c diamide. Cobyrinate + 2 L-Glutamine + 2 ATP + 2 H2O <=> Cob(II)yrinate a,c diamide + 2 L-Glutamate + 2 ADP + 2 Orthophosphate (R05815, EC 6.3.5.11). Catalysed by cobyrinic acid a,c-diamide synthase: cobB_3.
- Geranylgeranyl diphosphate <=> Prephytoene diphosphate. 2 Geranylgeranyl diphosphate <=> Diphosphate + Prephytoene diphosphate (R02065, EC 2.5.1.32). Catalysed by 15-cis-phytoene synthase: crtB_1 (DWB77_01407), crtB_3 (DWB77_06442).
- Prephytoene diphosphate <=> 15-cis-Phytoene. Prephytoene diphosphate <=> Diphosphate + 15-cis-Phytoene (R04218, EC 2.5.1.32). Catalysed by 15-cis-phytoene synthase: crtB_1, crtB_3.
- trans-Anhydromevalonate 5-phosphate <=> Isopentenyl phosphate. trans-Anhydromevalonate 5-phosphate <=> Isopentenyl phosphate + CO2 (R12895, EC 4.1.1.126). Catalysed by flavin prenyltransferase: ubiX (DWB77_03360).
- Dolichyl phosphate D-mannose + [Protein]-L-serine <=> (Man)1 (Ser/Thr)1. Dolichyl phosphate D-mannose + [Protein]-L-serine <=> Dolichyl phosphate + G13027 (R07620, EC 2.4.1.109). Catalysed by dolichyl-phosphate-mannose-protein mannosyltransferase: pmt (DWB77_04513).
- L-2-Aminoadipate <=> 2-Oxoadipate. L-2-Aminoadipate + 2-Oxoglutarate <=> 2-Oxoadipate + L-Glutamate (R01939, EC 2.6.1.39). Catalysed by 2-aminoadipate transaminase: lysN_2 (DWB77_03402), lysN_3 (DWB77_04693).
- D-Glycerate <=> 2-Phospho-D-glycerate. D-Glycerate + ATP <=> 2-Phospho-D-glycerate + ADP (R08572, EC 2.7.1.165). Catalysed by glycerate 2-kinase: garK (DWB77_01623).
- 6-Methylpretetramide <=> 4-Hydroxy-6-methylpretetramide. 6-Methylpretetramide + NADPH + Oxygen + H+ <=> 4-Hydroxy-6-methylpretetramide + NADP+ + H2O (R05463, EC 1.14.13.232). Catalysed by 6-methylpretetramide 4-monooxygenase: ubiF (DWB77_05163).
- 4-Hydroxy-6-methylpretetramide <=> 4-Keto-anhydrotetracycline. 4-Hydroxy-6-methylpretetramide + NADPH + Oxygen + H+ <=> 4-Keto-anhydrotetracycline + NADP+ + H2O (R05462, EC 1.14.13.233). Catalysed by 6-methylpretetramide 4-monooxygenase / 4-hydroxy-6-methylpretetramide 12a-monooxygenase: pcpB_4 (DWB77_05143).
- 6-Methylpretetramide <=> 4-Keto-anhydrotetracycline. 6-Methylpretetramide + 2 NADPH + 2 H+ + 2 Oxygen <=> 4-Keto-anhydrotetracycline + 2 NADP+ + 2 H2O (R09190, EC 1.14.13.232, 1.14.13.233). Catalysed by 6-methylpretetramide 4-monooxygenase / 4-hydroxy-6-methylpretetramide 12a-monooxygenase: pcpB_4.
- 2-Phosphoglycolate <=> Glycolate. 2-Phosphoglycolate + H2O <=> Glycolate + Orthophosphate (R01334, EC 3.1.3.18). Catalysed by phosphoglycolate phosphatase: gph_3 (DWB77_03531).
- Glycolate + Oxygen <=> Glyoxylate + Hydrogen peroxide (R00475, EC 1.1.3.15). Catalysed by glycolate dehydrogenase FAD-linked subunit: DWB77_04775.
- Glyoxylate + L-Glutamate <=> 2-Oxoglutarate + Glycine. Glycine + 2-Oxoglutarate <=> Glyoxylate + L-Glutamate (R00372, EC 2.6.1.-). Catalysed by 2-aminoadipate transaminase: lysN_2, lysN_3.
- Glyoxylate <=> Glycine. L-Alanine + Glyoxylate <=> Pyruvate + Glycine (R00369, EC 2.6.1.-). Catalysed by 2-aminoadipate transaminase: lysN_2, lysN_3.
- D-Ribulose 1-phosphate <=> Glycerone phosphate. D-Ribulose 1-phosphate <=> Glycerone phosphate + Glycolaldehyde (R12696, EC 4.1.2.17). Catalysed by L-fuculose-phosphate aldolase: fucA (DWB77_05871).
- Demethylmenaquinol <=> Menaquinol. Demethylmenaquinol + S-Adenosyl-L-methionine <=> Menaquinol + S-Adenosyl-L-homocysteine (R09736, EC 2.1.1.163). Catalysed by demethylmenaquinone methyltransferase / 2-methoxy-6-polyprenyl-1,4-benzoquinol methylase: menG_2 (DWB77_03312).
- 4-Hydroxybenzoate + all-trans-Polyprenyl diphosphate <=> 4-Hydroxy-3-polyprenylbenzoate. all-trans-Polyprenyl diphosphate + 4-Hydroxybenzoate <=> 4-Hydroxy-3-polyprenylbenzoate + Diphosphate (R05000, EC 2.5.1.39). Catalysed by 4-hydroxybenzoate polyprenyltransferase: plqA (DWB77_03361).
- 4-Hydroxy-3-polyprenylbenzoate <=> 2-Polyprenylphenol. 2-Polyprenylphenol + CO2 <=> 4-Hydroxy-3-polyprenylbenzoate (R04985, EC 4.1.1.98). Catalysed by 4-hydroxy-3-polyprenylbenzoate decarboxylase: ubiD (DWB77_03362); flavin prenyltransferase: ubiX.
- 2-Methoxy-6-all-trans-polyprenyl-1,4-benzoquinol <=> 5-Methoxy-2-methyl-3-(all-trans-polyprenyl)benzene-1,4-diol. S-Adenosyl-L-methionine + 2-Methoxy-6-all-trans-polyprenyl-1,4-benzoquinol <=> S-Adenosyl-L-homocysteine + 5-Methoxy-2-methyl-3-(all-trans-polyprenyl)benzene-1,4-diol (R09737, EC 2.1.1.201). Catalysed by demethylmenaquinone methyltransferase / 2-methoxy-6-polyprenyl-1,4-benzoquinol methylase: menG_2.
- UDP-glucose <=> UDP-glucuronate. UDP-glucose + H2O + 2 NAD+ <=> UDP-glucuronate + 2 NADH + 2 H+ (R00286, EC 1.1.1.22). Catalysed by UDPglucose 6-dehydrogenase: rkpK (DWB77_04623).
- D-Xylulose <=> D-Xylulose 5-phosphate. ATP + D-Xylulose <=> ADP + D-Xylulose 5-phosphate (R01639, EC 2.7.1.17). Catalysed by xylulokinase: xylB_1 (DWB77_01073), xylB_2 (DWB77_05277).
- trans-Cinnamate <=> cis-3-(3-Carboxyethenyl)-3,5-cyclohexadiene-1,2-diol. trans-Cinnamate + Oxygen + NADH + H+ <=> cis-3-(3-Carboxyethenyl)-3,5-cyclohexadiene-1,2-diol + NAD+ (R06783, EC 1.14.12.19). Catalysed by 3-phenylpropionate/trans-cinnamate dioxygenase ferredoxin reductase component: andAa (DWB77_05272), thcD (DWB77_05623); 3-phenylpropionate/trans-cinnamate dioxygenase ferredoxin component: bphA3 (DWB77_05818).
- trans-3-Hydroxycinnamate <=> trans-2,3-Dihydroxycinnamate. trans-3-Hydroxycinnamate + Oxygen + NADH + H+ <=> trans-2,3-Dihydroxycinnamate + H2O + NAD+ (R06787, EC 1.14.13.127). Catalysed by 3-(3-hydroxy-phenyl)propionate hydroxylase: mhpA (DWB77_02064).
- p-Tolualdehyde <=> Toluate. p-Tolualdehyde + NADP+ + H2O <=> Toluate + NADPH + H+ (R05289, EC 1.2.1.28). Catalysed by benzaldehyde dehydrogenase (NAD): xylC (DWB77_01262).
- 2-Methylbenzaldehyde <=> o-Toluate. 2-Methylbenzaldehyde + NADP+ + H2O <=> o-Toluate + NADPH + H+ (R05663, EC 1.2.1.28). Catalysed by benzaldehyde dehydrogenase (NAD): xylC.
- 3-Methylbenzaldehyde <=> m-Methylbenzoate. 3-Methylbenzaldehyde + NADP+ + H2O <=> m-Methylbenzoate + NADPH + H+ (R05664, EC 1.2.1.28). Catalysed by benzaldehyde dehydrogenase (NAD): xylC.
- 3,4-Dihydroxy-L-phenylalanine <=> 4,5-seco-Dopa. 3,4-Dihydroxy-L-phenylalanine + Oxygen <=> 4,5-seco-Dopa (R08836, EC 1.13.11.-). Catalysed by 4,5-DOPA dioxygenase extradiol: ygiD (DWB77_04449).
- (Z)-But-2-ene-1,2,3-tricarboxylate <=> (2S,3R)-3-Hydroxybutane-1,2,3-tricarboxylate. (2S,3R)-3-Hydroxybutane-1,2,3-tricarboxylate <=> (Z)-But-2-ene-1,2,3-tricarboxylate + H2O (R04425, EC 4.2.1.99). Catalysed by aconitate hydratase A / 2-methylisocitrate dehydratase: acnA.
- L-Galactose <=> L-Galactono-1,4-lactone. L-Galactose + NAD+ <=> L-Galactono-1,4-lactone + NADH + H+ (R07675, EC 1.1.1.122). Catalysed by D-threo-aldose 1-dehydrogenase: fdh (DWB77_06057).
- Oxaloacetate <=> L-Aspartate. L-Aspartate + 2-Oxoglutarate <=> Oxaloacetate + L-Glutamate (R00355, EC 2.6.1.1). Catalysed by aspartate aminotransferase: DWB77_03240, aspC_4.
- Pyruvate <=> L-Alanine. L-Alanine + 2-Oxoglutarate <=> Pyruvate + L-Glutamate (R00258, EC 2.6.1.2). Catalysed by alanine-synthesizing transaminase: aspC_2 (DWB77_02955).
- Tetracenomycin A2 <=> Tetracenomycin C. Tetracenomycin A2 + 2 Oxygen + H2O + 2 NADPH + 2 H+ <=> Tetracenomycin C + 2 NADP+ + 2 H2O (R06704, EC 1.14.13.200). Catalysed by tetracenomycin A2 monooxygenase-dioxygenase: dnrF (DWB77_06590).
- Tetracenomycin B2 <=> 8-Demethyltetracenomycin C. Tetracenomycin B2 + 2 Oxygen + H2O + 2 NADPH + 2 H+ <=> 8-Demethyltetracenomycin C + 2 NADP+ + 2 H2O (R10954, EC 1.14.13.200). Catalysed by tetracenomycin A2 monooxygenase-dioxygenase: dnrF.
- Glycine <=> 5-Aminolevulinate. Succinyl-CoA + Glycine <=> 5-Aminolevulinate + CoA + CO2 (R00830, EC 2.3.1.37). Catalysed by 5-aminolevulinate synthase: hemA_2 (DWB77_04700).

The pathway described above: Metabolic pathways - Streptomyces hundungensis
KEGG pathway shun01100
